Lysine biosynthesis in Gardnerella vaginalis
Subsystem of 2702.492 (emmamglass/bacterialvaginosis_interactions), a genome-scale metabolic model of Gardnerella vaginalis. It holds 4 reactions and 7 genes.
The model file names no subsystems; reactions are grouped by the subsystem or pathway that their identifiers have in BiGG, VMH, KEGG or MetaCyc, so a group may be only a fragment of its pathway.
Gene identifiers with a prefix, such as sgo:SGO_0459, appear to be sequence matches in KEGG and can belong to other species.

1. N-Succinyl-LL-2,6-diaminoheptanedioate amidohydrolase (rxn01973_c), EC 3.5.1.18
   N-Succinyl-L-2,6-diaminopimelate + H2O <-> Succinate + LL-2,6-Diaminopimelate  (cytosol)
   Genes: sgo:SGO_0459

2. Udp-N-Acetylmuramoyl-L-Alanyl-D-Glutamate:(L)-Meso-2,6-Diaminoheptanedioate Gamma-Ligase (Adp-Forming) (rxn02011_c), EC 6.3.2.13
   meso-2,6-Diaminopimelate + UDP-N-acetylmuramoyl-L-alanyl-D-glutamate + ATP -> UDP-N-acetylmuramoyl-L-alanyl-D-gamma-glutamyl-meso-2-6-diaminopimelate + ADP + Phosphate + H+  (cytosol)
   Genes: blo:BL1356 or pacd:EGX94_09825 or smur:BWP33_05770

3. UDP-N-acetylmuramoyl-L-alanyl-D-glutamyl-meso-2,6-diaminopimeloyl-D-alanyl-D-alanine synthetase (rxn13914_c), EC 6.3.2.10, 6.3.2.15
   Ala-Ala + UDP-N-acetylmuramoyl-L-alanyl-D-gamma-glutamyl-meso-2-6-diaminopimelate + ATP <-> Phosphate + UDP-N-acetylmuramoyl-L-alanyl-D-glutamyl-6-carboxy-L-lysyl-D-alanyl- D-alanine + ADP + H+  (cytosol)
   Genes: slac:SKTS_14590 or gva:HMPREF0424_1105

4. Acetyl-L,L-diaminopimelate aminotransferase (rxn03086_c), EC 2.6.1.-
   N-acetyl-LL-2,6-diaminopimelate + 2-Oxoglutarate <-> L-2-Acetamido-6-oxopimelate + L-Glutamate  (cytosol)
   Genes: sale:EPH95_01990